Methionine and cysteine metabolism in Escherichia coli 93 0056
Subsystem of AGORA2 Escherichia coli 93 0056, a genome-scale metabolic model of Escherichia coli 93 0056, version 2.01. It holds 30 reactions and 41 genes.

1. homoserine O-succinyltransferase (HSST), EC 2.3.1.46
   L-homoserine + Succinyl-CoA → CoA + O-Succinyl-L-homoserine  (cytosol)
   Genes: 1005404.3.4958.peg

2. O-succinylhomoserine lyase reversible (SHSL1r), EC 4.2.99.9
   L-cysteine + O-Succinyl-L-homoserine ⇌ L-cystathionine + H+ + Succinate  (cytosol)
   Genes: WP_001301705.1 or EC930056_RS01955

3. cystathionine b-lyase (CYSTL), EC 4.4.1.8
   L-cystathionine + H2O → L-homocysteine + Ammonium + Pyruvate  (cytosol)
   Genes: WP_001302355.1 or EC930056_RS06715

4. Adenosylhomocysteinase (AHC), EC 3.3.1.1
   S-Adenosyl-L-homocysteine + H2O ⇌ Adenosine + L-homocysteine  (cytosol)
   Genes: WP_000891621.1

5. Cystathionine Beta-Synthase (CYSTS), EC 4.2.1.22
   L-homocysteine + L-serine → L-cystathionine + H2O  (cytosol)
   Genes: 1005404.3.3227_5.peg or 1005404.3.3234_7.peg

6. Methionine Synthase (METS), EC 2.1.1.13
   5-Methyltetrahydrofolate + L-homocysteine → H+ + L-methionine + 5,6,7,8-Tetrahydrofolate  (cytosol)
   Genes: 1005404.3.4964.peg

7. Methionine Adenosyltransferase (METAT), EC 2.5.1.6
   ATP + H2O + L-methionine → S-Adenosyl-L-methionine + phosphate + Diphosphate  (cytosol)
   Genes: EC930056_RS07040

8. Methyltransferase (5MTHCYST), EC 2.1.1.-
   5 Methyltetrahydropteroyltri L glutamate + S-Adenosyl-L-homocysteine + H+ ⇌ S-Adenosyl-L-methionine + Tetrahydropteroyltri L glutamate  (cytosol)
   Genes: WP_000153902.1 or EC930056_RS02500

9. S-adenosyl-L-methionine:(S)-coclaurine-N-methyltransferase (AMETCMT)
   S-Adenosyl-L-methionine + (S)-Coclaurine ⇌ S-Adenosyl-L-homocysteine + H+ + (S)-N-Methylcoclaurine  (cytosol)
   Genes: WP_001286577.1 or EC930056_RS14350

10. S-adenosylhomocysteine nucleosidase reversible (AHCYSNS_r), EC 3.2.2.9
   S-Adenosyl-L-homocysteine + H2O ⇌ Adenine + S-Ribosyl-L-homocysteine  (cytosol)
   Genes: EC930056_RS23040 and EC930056_RS23040

11. S-ribosylhomocysteine cleavage enzyme (RHCCE), EC 4.4.1.21
   S-Ribosyl-L-homocysteine → 4,5-dihydroxy-2,3-pentanedione + L-homocysteine  (cytosol)
   Genes: WP_001130215.1 or EC930056_RS08335

12. 5 methyltetrahydropteroyltriglutamate homocysteine S methyltransferase (MTHPTGHM), EC 2.1.1.14
   5 Methyltetrahydropteroyltri L glutamate + L-homocysteine → L-methionine + Tetrahydropteroyltri L glutamate  (cytosol)
   Genes: 1005404.3.4770_18.peg

13. methionine g lyase (METGL), EC 4.4.1.11
   H2O + L-methionine → 2-Oxobutanoate + Methanethiol + Ammonium  (cytosol)
   Genes: EC930056_RS12205

14. O-succinylhomoserine lyase (elimination), reversible (SHSL4r), EC 4.2.99.9
   H2O + O-Succinyl-L-homoserine ⇌ 2-Oxobutanoate + H+ + Ammonium + Succinate  (cytosol)
   Genes: EC930056_RS01955 or WP_001301705.1

15. L-methionine methanethiol-lyase (METML)
   L-methionine ⇌ 2-Aminobut-2-enoate + Methanethiol  (cytosol)
   Genes: EC930056_RS12205

16. L-methionine-S-oxide reductase, reversible (METSOXR1r), EC 1.8.4.13, 1.8.4.14
   L-Methionine Sulfoxide + Reduced thioredoxin ⇌ H2O + L-methionine + Oxidized thioredoxin  (cytosol)
   Genes: EC930056_RS00560

17. cysteine synthase (Thiosulfate) (CYSS3r), EC 2.5.1.47
   O-Acetyl-L-serine + Reduced thioredoxin + thiosulfate(2-) ⇌ Acetate + L-cysteine + H+ + Sulfite + Oxidized thioredoxin  (cytosol)
   Genes: EC930056_RS09520

18. Cysteine Desulfhydrase (CYSDS), EC 4.4.1.1
   L-cysteine + H2O → Hydrogen sulfide + Ammonium + Pyruvate  (cytosol)
   Genes: WP_001302355.1 or EC930056_RS06715

19. cysteine synthase (CYSS), EC 2.5.1.47
   O-Acetyl-L-serine + Hydrogen sulfide → Acetate + L-cysteine + H+  (cytosol)
   Genes: 1005404.3.3227_5.peg or 1005404.3.3234_7.peg

20. Cysteine Transaminase (CYSTA), EC 2.6.1.1, 2.6.1.3
   2-Oxoglutarate + L-cysteine ⇌ L-glutamate + 3-mercaptopyruvate  (cytosol)
   Genes: WP_000612040.1

21. 2-keto-4-methylthiobutyrate transamination (UNK3), EC 2.6.1.5, 2.6.1.57
   2-keto-4-methylthiobutyrate + L-glutamate → 2-Oxoglutarate + L-methionine  (cytosol)
   Genes: EC930056_RS20740

22. 3-Mercaptopyruvate:Cyanide Sulfurtransferase (HMR_6515), EC 2.8.1.2
   3-mercaptopyruvate + Sulfite → Pyruvate + thiosulfate(2-)  (cytosol)
   Genes: WP_000951221.1 or EC930056_RS19655

23. 3-sulfolactate bisulfite-lyase (SLBSL)
   3-Sulfolactate ⇌ H+ + Pyruvate + Sulfite  (cytosol)
   Genes: WP_001237796.1 or EC930056_RS13640

24. 3-Mercaptolactate:NAD+ Oxidoreductase (MCLOR), EC 1.1.1.27
   3-Mercaptolactate + NAD+ ⇌ H+ + 3-mercaptopyruvate + NADH  (cytosol)
   Genes: EC930056_RS03760

25. 3-Mercaptopyruvate Sulfurtransferase (MCPST), EC 2.8.1.2
   hydrogen cyanide + 3-mercaptopyruvate → H+ + Pyruvate + thiocyanate  (cytosol)
   Genes: WP_000951221.1 or EC930056_RS19655

26. O-Acetyl-L-homoserine succinate-lyase (adding cysteine) (METB1), EC 2.5.1.48
   O-Acetyl-L-homoserine + L-cysteine → Acetate + L-cystathionine + H+  (cytosol)
   Genes: 1005404.3.4891.peg

27. S-adenosyl-L-methionine:S-adenosyl-L-methionine 3-amino-3-carboxypropyltransferase (AMTH3A3CPT)
   3 S-Adenosyl-L-methionine ⇌ 3 5-Methylthioadenosine + 4 H+ + Nicotianamine  (cytosol)
   Genes: EC930056_RS09520

28. RE3009C
   Phosphoadenosine phosphosulfate + Reduced thioredoxin → 2 H+ + adenosine 3,5-bismonophosphate(4-) + Sulfite + Oxidized thioredoxin  (cytosol)
   Genes: (unknown gene and EC930056_RS07980) or (WP_000213028.1 or WP_000534648.1 or WP_000526515.1)

29. Serine acetyltransferase (EC 2.3.1.30) (SERATi)
   Acetyl-CoA + L-serine → O-Acetyl-L-serine + CoA  (cytosol)
   Genes: 1005404.3.2627_1.peg or 1005404.3.4496_1.peg or 1005404.3.586_4.peg

30. L-Serine Ammonia-Lyase Ec:4.3.1.17 (r0060)
   L-serine → Ammonium + Pyruvate  (cytosol)
   Genes: (WP_000622104.1 or WP_000624305.1) or ((EC930056_RS12830 or EC930056_RS07795 or EC930056_RS06220) and (EC930056_RS12830 or EC930056_RS06220 or EC930056_RS07795))